Organism: Bos taurus
Category: Metabolic

## Description
A triglyceride (TG, triacylglycerol, TAG, or triacylglyceride) is an ester derived from glycerol and three fatty acids. Triglycerides are the main constituents of body fat in humans and other animals, as well as vegetable fat. They are also present in the blood to enable the bidirectional transference of adipose fat and blood glucose from the liver, and are a major component of human skin oils (Wikipedia). De novo biosynthesis of triglycerides is also known as the phosphatidic acid pathway, and it is mainly associated with the liver and adipose tissue. All membrane-localized enzymes are coloured dark green in the image. First, dihydroxyacetone phosphate (or glycerone phosphate) from glycolysis is used by the cytosolic enzyme glycerol-3-phosphate dehydrogenase [NAD(+)] to synthesize sn-glycerol 3-phosphate. Second, the mitochondrial outer membrane enzyme glycerol-3-phosphate acyltransferase esterifies an acyl-group to the sn-1 position of sn-glycerol 3-phosphate to form 1-acyl-sn-glycerol 3-phosphate (lysophosphatidic acid or LPA). The next three steps are localized to the endoplasmic reticulum membrane. The enzyme 1-acyl-sn-glycerol-3-phosphate acyltransferase converts LPA into phosphatidic acid (1,2-diacyl-sn-glycerol 3-phosphate) by esterifying an acyl-group to the sn-2 position of the glycerol backbone. Next, magnesium-dependent phosphatidate phosphatase catalyzes the conversion of phosphatidic acid into diacylglycerol. Last, the enzyme diacylglycerol O-acyltransferase synthesizes triacylglycerol from diacylglycerol and a fatty acyl-CoA.

## Proteins
Glycerol-3-phosphate dehydrogenase [NAD(+)], cytoplasmic (GPD1, Q5EA88); Dihydroxyacetone phosphate acyltransferase (GNPAT, A4IF87); Lipin 1 (LPIN1, E1BPE8); Diacylglycerol O-acyltransferase 1 (DGAT1, Q8MK44); 1-acyl-sn-glycerol-3-phosphate acyltransferase alpha (AGPAT1, Q95JH2)

## Metabolites
Anteisotridecanoyl-CoA; Coenzyme A; DG(20:0/a-13:0/0:0); Dihydroxyacetone phosphate; Eicosanoyl-CoA; Glycerol 3-phosphate; Hydrogen Ion; Isoheptadecanoyl-CoA; LPA(20:0/0:0); NAD; NADH; PA(20:0/a-13:0); Phosphate; TG(20:0/a-13:0/i-17:0); Water

## Reactions and transport
1. NADH + Dihydroxyacetone phosphate + Hydrogen Ion => NAD + Glycerol 3-phosphate; enzyme: Glycerol-3-phosphate dehydrogenase [NAD(+)], cytoplasmic (GPD1)
2. Eicosanoyl-CoA + Glycerol 3-phosphate => Coenzyme A + LPA(20:0/0:0); enzyme: Dihydroxyacetone phosphate acyltransferase (GNPAT)
3. Transport: LPA(20:0/0:0) [Mitochondrial Outer Membrane] => LPA(20:0/0:0) [Endoplasmic Reticulum Membrane]
4. Anteisotridecanoyl-CoA + LPA(20:0/0:0) => Coenzyme A + PA(20:0/a-13:0); enzyme: 1-acyl-sn-glycerol-3-phosphate acyltransferase alpha (AGPAT1)
5. PA(20:0/a-13:0) + Water => Phosphate + DG(20:0/a-13:0/0:0); enzyme: Lipin 1 (LPIN1)
6. Isoheptadecanoyl-CoA + DG(20:0/a-13:0/0:0) => Coenzyme A + TG(20:0/a-13:0/i-17:0); enzyme: Diacylglycerol O-acyltransferase 1 (DGAT1)

## Linked pathways
Glycolysis via Dihydroxyacetone phosphate

Pathway: De Novo Triacylglycerol Biosynthesis TG(20:0/a-13:0/i-17:0) (SMP0109292, PW110335)